525368.3 (emmamglass/ProbioticsAndWomensHealth): Benzoate degradation
Organism: Mycobacterium parascrofulaceum ATCC BAA-614
19 reactions and 76 genes.
The model file names no subsystems; reactions are grouped by the subsystem or pathway that their identifiers have in BiGG, VMH, KEGG or MetaCyc, so a group may be only a fragment of its pathway.
Gene identifiers with a prefix, such as bbx:BBS798_3915, appear to be sequence matches in KEGG and can belong to other species.

1. benzoate 1,2-dioxygenase (rxn03897_c), EC 1.14.12.10
   Benzoate + NADH + O2 + H+ -> cis-1,2-dihydroxybenzoate + NAD  (cytosol)
   Genes: bbx:BBS798_3915 or bge:BC1002_5951 or mav:MAV_5083

2. rxn03898 (rxn03898_c), EC 1.14.12.10
   NADPH + O2 + H+ + Benzoate -> NADP + cis-1,2-dihydroxybenzoate  (cytosol)
   Genes: bbx:BBS798_3915 or bge:BC1002_5951 or mav:MAV_5083

3. 2,3-Dihydroxybenzoate carboxy-lyase (rxn00592_c), EC 4.1.1.46
   2,3-Dihydroxybenzoate + H+ -> Catechol + CO2  (cytosol)
   Genes: mkn:MKAN_14915 or xyk:GT347_17950

4. Catechol:oxygen 2,3-oxidoreductase(decyclizing) (rxn00587_c), EC 1.13.11.2
   O2 + Catechol -> 2-Hydroxymuconic semialdehyde + H+  (cytosol)
   Genes: mmm:W7S_08125 or reu:Reut_B5807

5. 2-Hydroxymuconate-Semialdehyde Formylhydrolase (rxn01896_c), EC 3.7.1.9
   2-Hydroxymuconic semialdehyde + H2O -> Formate + H+ + Oxopent-4-enoate  (cytosol)
   Genes: pat:Patl_0074 or mid:MIP_01280

6. rxn03864 (rxn03864_c), EC 1.1.1.-
   2-Hydroxycyclohexane-1-carboxyl-CoA + NAD -> 2-Oxocyclohexane-1-carbonyl-CoA + NADH + H+  (cytosol)
   Genes: mav:MAV_3962 or srn:A4G23_05459 or sok:D0B54_14455 or myo:OEM_08160 or sphd:HY78_26210 or vin:AKJ08_2639 or mid:MIP_02081 or mit:OCO_46760 or sya:A6768_18570 or mcht:MCHIJ_13400 or mid:MIP_00202 or msal:DSM43276_01244 or mche:BB28_06810 or mmm:W7S_13780

7. rxn03896 (rxn03896_c), EC 6.2.1.-
   Hexahydrobenzoic acid + ATP + CoA -> Cyclohexane-1-carboxyl-CoA + PPi + AMP + H+  (cytosol)
   Genes: rop:ROP_45740 or mid:MIP_07626 or mia:OCU_20990

8. 4-Carboxymuconolactone carboxy-lyase (rxn02483_c), EC 4.1.1.44
   4-Carboxymuconolactone + H+ -> CO2 + 3-oxoadipate-enol-lactone  (cytosol)
   Genes: nvr:FEJ81_09095 or sya:A6768_14085 or mit:OCO_07700 or nbr:O3I_016900 or mvq:MYVA_0313 or sphq:BWQ93_11485 or myo:OEM_08070 or pmob:HG718_00720 or salf:SMD44_06950 or pfe:PSF113_3452 or mpa:MAP_0605 or mir:OCQ_35090 or mll:B1R94_09470 or amq:AMETH_1373 or mphl:MPHLCCUG_03778

9. 4-Carboxymethylbut-3-en-4-olide enol-lactonohydrolase (rxn02144_c), EC 3.1.1.24
   3-oxoadipate-enol-lactone + H2O <-> 3-Oxoadipate + H+  (cytosol)
   Genes: psin:CAK95_27020 or mmi:MMAR_0086 or hhy:Halhy_5648 or rpj:N234_15830 or rhz:RHPLAN_26810 or aol:S58_52780 or pbf:CFX0092_A0134 or ppru:FDP22_00910 or salf:SMD44_06950 or mfla:GO485_27250 or pyg:AWM70_15485 or mmm:W7S_24420 or pdx:Psed_5053 or pfla:Pflav_002440 or psec:CCOS191_3920 or sky:D0C37_00655

10. pimeloyl-CoA:NAD+ oxidoreductase (rxn03622_c), EC 1.3.1.62
   NAD + Pimeloyl-CoA <-> 6-Carboxyhex-2-enoyl-CoA + NADH + H+  (cytosol)
   Genes: reh:H16_B0372 or rme:Rmet_5530 or adn:Alide_3276

11. 3-hydroxypimeloyl-CoA:NAD+ oxidoreductase (rxn03617_c), EC 1.1.1.259
   3-Hydroxypimelyl-CoA + NAD <-> 3-Ketopimelyl-CoA + NADH + H+  (cytosol)
   Genes: myo:OEM_08600 or cbw:RR42_s3042

12. dicarboxylate 3oxoacyl-coa thiolase (c7:0) (rxn03866_c), EC 2.3.1.-
   3-Ketopimelyl-CoA + CoA <-> Acetyl-CoA + Glutaryl-CoA  (cytosol)
   Genes: mpa:MAP_2060c or mia:OCU_11800 or mit:OCO_07240 or mav:MAV_3681 or mcb:Mycch_5590 or mav:MAV_4185 or mshg:MSG_04280 or tsv:DSM104635_03035

13. Protocatechuate:oxygen 3,4-oxidoreductase (decyclizing) (rxn01192_c), EC 1.13.11.3
   Protocatechuate + O2 -> 3-Carboxy-cis,cis-muconate + 2 H+  (cytosol)
   Genes: mmal:CKJ54_15600 or mav:MAV_3506

14. 2-Carboxy-2,5-dihydro-5-oxofuran-2-acetate lyase (decyclizing) (rxn02369_c), EC 5.5.1.2
   4-Carboxymuconolactone -> H+ + 3-Carboxy-cis,cis-muconate  (cytosol)
   Genes: mmal:CKJ54_15595

15. 4-Hydroxy-4-Methyl-2-Oxoglutarate Pyruvate-Lyase (Pyruvate-Forming) (rxn00004_c), EC 4.1.3.17
   Parapyruvate <-> 2 Pyruvate  (cytosol)
   Genes: stre:GZL_00903 or lch:Lcho_0718

16. 4-Carboxy-4-Hydroxy-2-Oxoadipate Oxaloacetate-Lyase (Pyruvate-Forming) (rxn00255_c), EC 4.1.3.17
   4-Carboxy-4-hydroxy-2-oxoadipate <-> Pyruvate + Oxaloacetate  (cytosol)
   Genes: stre:GZL_00903 or lch:Lcho_0718

17. 2-Hydroxy-4-oxobutane-1,2,4-tricarboxylate 2,3-hydro-lyase (rxn03089_c), EC 4.2.1.83
   4-Carboxy-4-hydroxy-2-oxoadipate <-> 4-Oxalomesaconate + H2O  (cytosol)
   Genes: sus:Acid_6637

18. 2,3-dihydroxybenzenesulfonate 2,3-dioxygenase (rxn07602_c), EC 1.13.11.2
   3-Sulfocatechol + H2O + O2 -> 2-Hydroxymuconate + 2 H+ + Sulfite  (cytosol)
   Genes: mmm:W7S_08125 or reu:Reut_B5807

19. (S)-3-Hydroxybutanoyl-CoA:NADP+ oxidoreductase (rxn34632_c), EC 1.1.1.157
   NADPH + H+ + Acetoacetyl-CoA <-> NADP + (S)-3-Hydroxybutyryl-CoA  (cytosol)
   Genes: mav:MAV_4681